Oscillatoria-nigro-viridis (paromita98/RECONSTRUCTION-OF-GENOME-SCALE-METABOLIC-MODEL): purine deoxyribonucleosides degradation I
Organism: an organism or community that the file does not name
13 reactions and 1 gene.

- H2O + H+ + Adenosine -> NH3 + Inosine in the cytosol. Adenosine aminohydrolase (EC 3.5.4.4), encoded by NC_019729_1_3518995_3519777.
- Phosphate + Inosine <-> Ribose 1-phosphate + HYXN in the cytosol. inosine:phosphate alpha-D-ribosyltransferase (EC 2.4.2.1), encoded by NC_019729_1_3518995_3519777.
- Phosphate + Deoxyinosine <-> HYXN + deoxyribose-1-phosphate in the cytosol. Deoxyinosine:orthophosphate ribosyltransferase (EC 2.4.2.1), encoded by NC_019729_1_3518995_3519777.
- Phosphate + Deoxyguanosine <-> Guanine + deoxyribose-1-phosphate in the cytosol. Deoxyguanosine:orthophosphate ribosyltransferase (EC 2.4.2.1), encoded by NC_019729_1_3518995_3519777.
- Phosphate + Guanosine <-> Ribose 1-phosphate + Guanine in the cytosol. guanosine:phosphate alpha-D-ribosyltransferase (EC 2.4.2.1), encoded by NC_019729_1_3518995_3519777.
- Phosphate + Adenosine <-> Adenine + Ribose 1-phosphate in the cytosol. Adenosine:phosphate alpha-D-ribosyltransferase (EC 2.4.2.1), encoded by NC_019729_1_3518995_3519777.
- Phosphate + Deoxyadenosine <-> Adenine + deoxyribose-1-phosphate in the cytosol. Deoxyadenosine:orthophosphate ribosyltransferase (EC 2.4.2.1), encoded by NC_019729_1_3518995_3519777.
- Phosphate + Deoxyuridine <-> Uracil + deoxyribose-1-phosphate in the cytosol. deoxyuridine:orthophosphate 2-deoxy-D-ribosyltransferase (EC 2.4.2.1), encoded by NC_019729_1_3518995_3519777.
- Phosphate + Nebularine <-> Ribose 1-phosphate + Purine in the cytosol. purine-nucleoside:phosphate ribosyltransferase (EC 2.4.2.1), encoded by NC_019729_1_3518995_3519777.
- Phosphate + N-Ribosylnicotinamide -> H+ + Ribose 1-phosphate + Nicotinamide in the cytosol. N-Ribosylnicotinamide:orthophosphate ribosyltransferase (EC 2.4.2.1), encoded by NC_019729_1_3518995_3519777.
- Phosphate + Nicotinate D-ribonucleoside -> H+ + Ribose 1-phosphate + Niacin in the cytosol. Nicotinate D-ribonucleoside:orthophosphate ribosyltransferase (EC 2.4.2.1), encoded by NC_019729_1_3518995_3519777.
- Phosphate + Xanthosine -> Ribose 1-phosphate + XAN in the cytosol. Xanthosine:orthophosphate ribosyltransferase (EC 2.4.2.1), encoded by NC_019729_1_3518995_3519777.
- H2O + H+ + Deoxyadenosine -> NH3 + Deoxyinosine in the cytosol. Deoxyadenosine aminohydrolase (EC 3.5.4.4), encoded by NC_019729_1_3518995_3519777.